Metabolism of xenobiotics by cytochrome P450 in Coxiella burnetii CbuK_Q154
Subsystem of 434924.5 (emmamglass/Bacterial_Pathogens_GENRE_Database), a genome-scale metabolic model of Coxiella burnetii CbuK_Q154. It holds 20 reactions and 3 genes.
The model file names no subsystems; reactions are grouped by the subsystem or pathway that their identifiers have in BiGG, VMH, KEGG or MetaCyc, so a group may be only a fragment of its pathway.
Gene identifiers with a prefix, such as jar:G7057_08870, appear to be sequence matches in KEGG and can belong to other species.

1. Trichloroethanol:NAD+ oxidoreductase, EC 1.1.1.1
   Chloral hydrate + NADH + H+ ⇌ Trichloroethanol + H2O + NAD  (cytosol)
   Genes: jar:G7057_08870

2. glutathione-S-transferase, EC 2.5.1.18
   2,3-Epoxyaflatoxin B1 + GSH ⇌ Aflatoxin B1exo-8,9-epoxide-GSH  (cytosol)
   Genes: cbc:CbuK_0687 or nfl:COO91_06148

3. 1,1-Dichloroethylene-Epoxide:Glutathione S-(Chloroepoxyethyl)Transferase [2-(S-Glutathionyl)Acetyl-Chloride-Forming], EC 2.5.1.18
   2,2-Dichlorooxirane + GSH ⇌ 2-(S-Glutathionyl)acetyl chloride + H+ + Cl-  (cytosol)
   Genes: cbc:CbuK_0687 or nfl:COO91_06148

4. Trichloroethene:Glutathione S-(1,2-Dichlorovinyl)Transferase, EC 2.5.1.18
   TCE + GSH ⇌ DCVG + H+ + Cl-  (cytosol)
   Genes: cbc:CbuK_0687 or nfl:COO91_06148

5. 2-(S-Glutathionyl)Acetyl-Chloride:Glutathione 2-(S-Glutathionyl)Acetyltransferase, EC 2.5.1.18
   GSH + 2-(S-Glutathionyl)acetyl chloride ⇌ 2-(S-Glutathionyl)acetyl glutathione + H+ + Cl-  (cytosol)
   Genes: cbc:CbuK_0687 or nfl:COO91_06148

6. Chloroacetyl-Chloride:Glutathione S-Chloroacetyltransferase, EC 2.5.1.18
   Chloroacetyl chloride + GSH ⇌ S-(2-Chloroacetyl)glutathione + H+ + Cl-  (cytosol)
   Genes: cbc:CbuK_0687 or nfl:COO91_06148

7. 1-Nitro-5-Hydroxy-6-Glutathionyl-5,6-Dihydronaphthalene Glutathione-Lyase (Epoxide-Forming), EC 2.5.1.18
   1-Nitronaphthalene-5,6-oxide + GSH ⇌ 1-Nitro-5-hydroxy-6-glutathionyl-5,6-dihydronaphthalene  (cytosol)
   Genes: cbc:CbuK_0687 or nfl:COO91_06148

8. 1-Nitro-7-Hydroxy-8-Glutathionyl-7,8-Dihydronaphthalene Glutathione-Lyase (Epoxide-Forming), EC 2.5.1.18
   1-Nitronaphthalene-7,8-oxide + GSH ⇌ 1-Nitro-7-hydroxy-8-glutathionyl-7,8-dihydronaphthalene  (cytosol)
   Genes: cbc:CbuK_0687 or nfl:COO91_06148

9. 2,3-Dihydro-2-S-Glutathionyl-3-Hydroxy Bromobenzene Glutathione-Lyase (Epoxide-Forming), EC 2.5.1.18
   Bromobenzene-2,3-oxide + GSH ⇌ 2,3-Dihydro-2-S-glutathionyl-3-hydroxy bromobenzene  (cytosol)
   Genes: cbc:CbuK_0687 or nfl:COO91_06148

10. 7,8-dihydro-7-hydroxy-8-S-glutathionyl-benzo[a]pyrene hydrolase, EC 2.5.1.18
   Benzo[a]pyrene-cis-7,8-dihydrodiol + GSH ⇌ 7,8-Dihydro-7-hydroxy-8-S-glutathionyl-benzo[a]pyrene + H2O  (cytosol)
   Genes: cbc:CbuK_0687 or nfl:COO91_06148

11. (1S)-Hydroxy-(2S)-Glutathionyl-1,2-Dihydronaphthalene Glutathione-Lyase (Epoxide-Forming), EC 2.5.1.18
   (1S,2R)-Naphthalene epoxide + GSH ⇌ (1S)-Hydroxy-(2S)-glutathionyl-1,2-dihydronaphthalene  (cytosol)
   Genes: cbc:CbuK_0687 or nfl:COO91_06148

12. S-(2,2-Dichloro-1-Hydroxy)Ethyl-Glutathione 2,2-Dichloroacetaldehyde-Lyase (Glutathione-Forming), EC 2.5.1.18
   2,2-Dichloroacetaldehyde + GSH ⇌ S-(2,2-Dichloro-1-hydroxy)ethyl glutathione  (cytosol)
   Genes: cbc:CbuK_0687 or nfl:COO91_06148

13. 4,5-Dihydro-4-Hydroxy-5-S-Glutathionyl-Benzo[A]Pyrene Glutathione-Lyase (Epoxide-Forming), EC 2.5.1.18
   Benzo[a]pyrene-4,5-oxide + GSH ⇌ 4,5-Dihydro-4-hydroxy-5-S-glutathionyl-benzo[a]pyrene  (cytosol)
   Genes: cbc:CbuK_0687 or nfl:COO91_06148

14. 2-Bromoacetaldehyde:Glutathione S-(Formylmethyl)Transferase, EC 2.5.1.18
   2-Bromoacetaldehyde + GSH ⇌ HBr + S-(Formylmethyl)glutathione + H+  (cytosol)
   Genes: cbc:CbuK_0687 or nfl:COO91_06148

15. 1,2-Dibromoethane:Glutathione Ethylenetransferase, EC 2.5.1.18
   1,2-Dibromoethane + GSH ⇌ Glutathione episulfonium ion + H+ + 2 HBr  (cytosol)
   Genes: cbc:CbuK_0687 or nfl:COO91_06148

16. (1R)-Glutathionyl-(2R)-Hydroxy-1,2-Dihydronaphthalene Glutathione-Lyase (Epoxide-Forming), EC 2.5.1.18
   GSH + (1S,2R)-Naphthalene epoxide ⇌ (1R)-Glutathionyl-(2R)-hydroxy-1,2-dihydronaphthalene  (cytosol)
   Genes: cbc:CbuK_0687 or nfl:COO91_06148

17. 3,4-Dihydro-3-Hydroxy-4-S-Glutathionyl Bromobenzene Glutathione-Lyase (Epoxide-Forming), EC 2.5.1.18
   Bromobenzene-3,4-oxide + GSH ⇌ 3,4-Dihydro-3-hydroxy-4-S-glutathionyl bromobenzene  (cytosol)
   Genes: cbc:CbuK_0687 or nfl:COO91_06148

18. 1-Nitro-5-Glutathionyl-6-Hydroxy-5,6-Dihydronaphthalene Glutathione-Lyase (Epoxide-Forming), EC 2.5.1.18
   GSH + 1-Nitronaphthalene-5,6-oxide ⇌ 1-Nitro-5-glutathionyl-6-hydroxy-5,6-dihydronaphthalene  (cytosol)
   Genes: cbc:CbuK_0687 or nfl:COO91_06148

19. (1R)-Hydroxy-(2R)-Glutathionyl-1,2-Dihydronaphthalene Glutathione-Lyase (Epoxide-Forming), EC 2.5.1.18
   (1R,2S)-Naphthalene epoxide + GSH ⇌ (1R)-Hydroxy-(2R)-glutathionyl-1,2-dihydronaphthalene  (cytosol)
   Genes: cbc:CbuK_0687 or nfl:COO91_06148

20. 1-Nitro-7-Glutathionyl-8-Hydroxy-7,8-Dihydronaphthalene Glutathione-Lyase (Epoxide-Forming), EC 2.5.1.18
   GSH + 1-Nitronaphthalene-7,8-oxide ⇌ 1-Nitro-7-glutathionyl-8-hydroxy-7,8-dihydronaphthalene  (cytosol)
   Genes: cbc:CbuK_0687 or nfl:COO91_06148